Gut microbiome atlas model msp_0412: Amino sugar and nucleotide sugar metabolism
Organism: [Bacteroides] sp. CAG:144 (metagenomic species pangenome msp_0412)
17 reactions.
The model file names no subsystems; reactions are grouped by the subsystem or pathway that their identifiers have in BiGG, VMH, KEGG or MetaCyc, so a group may be only a fragment of its pathway.

1. Hexosaminidase, EC 3.2.1.52
   H2O + Chitobiose -> 2 N-Acetyl-D-glucosamine  (cytosol)

2. CTP:N-acylneuraminate cytidylyltransferase, EC 2.7.7.43
   CTP + Neu5Ac -> PPi + CMP-N-acetylneuraminate  (cytosol)

3. D-Glucosamine 1-phosphate 1,6-phosphomutase, EC 5.4.2.10, 5.4.2.2
   D-Glucosamine1-phosphate <-> D-Glucosamine phosphate  (cytosol)

4. D-Glucosamine-6-phosphate ketol-isomerase(deaminating), EC 3.5.99.6
   H2O + D-Glucosamine phosphate <-> NH3 + D-fructose-6-phosphate  (cytosol)

5. CTP:N-acylneuraminate cytidylyltransferase, EC 2.7.7.43
   CTP + NeuNGc -> PPi + CMP-NeuNGc  (cytosol)

6. Acetyl-CoA:D-glucosamine-1-phosphate N-acetyltransferase, EC 2.3.1.157, 2.3.1.4
   Acetyl-CoA + D-Glucosamine1-phosphate -> CoA + H+ + N-Acetyl-D-glucosamine1-phosphate  (cytosol)

7. UTP:N-acetyl-alpha-D-glucosamine-1-phosphate uridylyltransferase, EC 2.7.7.23
   UTP + N-Acetyl-D-glucosamine1-phosphate <-> PPi + UDP-N-acetylglucosamine  (cytosol)

8. UDP-N-acetyl-D-glucosamine 2-epimerase, EC 5.1.3.14
   H2O + UDP-N-acetylglucosamine -> UDP + N-Acetyl-D-mannosamine  (cytosol)

9. ATP:N-acyl-D-mannosamine 6-phosphotransferase, EC 2.7.1.60
   ATP + N-Acetyl-D-mannosamine -> ADP + N-Acetylmannosamine 6-phosphate  (cytosol)

10. UDP-N-acetyl-D-glucosamine 2-epimerase, EC 5.1.3.14
   UDP-N-acetylglucosamine <-> UDP-N-acetyl-D-mannosamine  (cytosol)

11. rxn01953, EC 3.1.4.-, 5.1.3.14
   H2O + UDP-N-acetyl-D-mannosamine -> UDP + N-Acetyl-D-mannosamine  (cytosol)

12. UDP-N-acetyl-D-mannosamine:NAD+ 1-oxidoreductase, EC 1.1.1.-
   H2O + 2 NAD + UDP-N-acetyl-D-mannosamine -> 2 NADH + 3 H+ + UDP-N-acetyl-D-mannosaminouronate  (cytosol)

13. Phosphoenolpyruvate:UDP-N-acetyl-D-glucosamine, EC 2.5.1.7
   UDP-N-acetylglucosamine + Phosphoenolpyruvate <-> Phosphate + H+ + UDP-N-acetylglucosamine enolpyruvate  (cytosol)

14. UDP-N-acetylmuramate:NADP+ oxidoreductase, EC 1.1.1.158
   NADH + H+ + UDP-N-acetylglucosamine enolpyruvate -> NAD + UDP-MurNAc  (cytosol)

15. UDP-N-acetylmuramate:NADP+ oxidoreductase, EC 1.1.1.158
   NADPH + H+ + UDP-N-acetylglucosamine enolpyruvate -> NADP + UDP-MurNAc  (cytosol)

16. rxn07476, EC 2.7.8.-
   Undecaprenylphosphate + UDP-L-Ara4FN <-> UDP + Undecaprenyl phosphate alpha-L-Ara4FN  (cytosol)

17. N-acetylmuramate 6-phosphate hydrolase, EC 4.2.1.126
   H2O + MurNAc 6-phosphate -> D-Lactate + N-Acetyl-D-glucosamine 6-phosphate  (cytosol)